One subsystem of bin1 (pavan-kumar-s/community_modelling), a genome-scale metabolic model of an organism or community that the file does not name: 6 reactions and 2 genes.

- H2O + S-Adenosyl-homocysteine ⇌ Adenine + S-Ribosylhomocysteine in the cytosol. S-Adenosyl-L-homocysteine homocysteinylribohydrolase (EC 3.2.2.9), encoded by NODE_5_336198_335503. KEGG R00194; MetaNetX MNXR95625.
- H2O + 5-Methylthioadenosine ⇌ Adenine + 5-Methylthio-D-ribose in the cytosol. Methylthioadenosine methylthioribohydrolase (EC 3.2.2.9, 3.2.2.16), encoded by NODE_5_336198_335503. KEGG R01401; MetaNetX MNXR101744.
- H2O + 5'-Deoxyadenosine ⇌ Adenine + 5'-deoxyribose in the cytosol. 5'-deoxyadenosine nuclosidase (EC 3.2.2.9), encoded by NODE_5_336198_335503. MetaNetX MNXR95069.
- H2O + 5'-Deoxyadenosine ⇌ Adenine + 5-Deoxy-D-ribose in the cytosol. 5'-deoxyadenosine nuclosidase (EC 3.2.2.9), encoded by NODE_5_336198_335503. MetaNetX MNXR95069.
- H2O + S-Ribosylhomocysteine ⇌ Homocysteine + D-Ribose in the cytosol. S-(5-deoxy-D-ribos-5-yl)-L-homocysteine homocysteine-lyase (EC 4.4.1.21, 3.13.1.2), encoded by NODE_2_90022_89510.
- S-Ribosylhomocysteine ⇌ Homocysteine + 4-5-dihydroxy-2-3-pentanedione in the cytosol. S-ribosylhomocysteine lyase (EC 4.4.1.21, 3.13.1.2), encoded by NODE_2_90022_89510. KEGG R01291; MetaNetX MNXR104026.

Subsystem: autoinducer AI-2 biosynthesis I